M_xanthus_V4_efflux_P_B_subtilis (BondonMickael/M_xanthus-E_coli-Predation): Porphyrin and chlorophyll metabolism
Organism: an organism or community that the file does not name
24 reactions and 14 genes.
The model file names no subsystems; reactions are grouped by the subsystem or pathway that their identifiers have in BiGG, VMH, KEGG or MetaCyc, so a group may be only a fragment of its pathway.

1. Uroporphyrinogen I carboxy-lyase, EC 4.1.1.37
   4 H+ + UroporphyrinogenI -> 4 CO2 + CoproporphyrinogenI  (cytosol)
   Genes: MXAN_5373

2. ATP:cob(I)yrinic acid-a,c-diamide Cobeta-adenosyltransferase, EC 2.5.1.17
   ATP + Cob(I)yrinate diamide + 2 H+ -> Adenosyl cobyrinate diamide + Triphosphate  (cytosol)
   Genes: MXAN_5941

3. [c], EC 2.5.1.17
   2 Cbi(II) + Reduced-Flavoproteins + 2 ATP + 6 H+ <-> Oxidized-Flavoproteins + 2 Adenosyl cobinamide + 2 Triphosphate  (cytosol)
   Genes: MXAN_5941

4. rxn04413, EC 2.7.1.156
   Adenosyl cobinamide + GTP -> Adenosyl cobinamide phosphate + GDP + H+  (cytosol)

5. Adenosyl cobinamide phosphate guanyltransferase, EC 2.7.7.62
   Adenosyl cobinamide phosphate + GTP -> Adenosylcobinamide-GDP + H+ + PPi  (cytosol)

6. Adenosylcobalamin 5'-phosphate synthase, EC 2.7.8.26
   Adenosylcobinamide-GDP + alpha-Ribazole <-> Calomide + GMP + H+  (cytosol)

7. ATP:cob(I)alamin Co-beta-adenosyltransferase, EC 2.5.1.17
   ATP + Cbl + H+ <-> Calomide + Triphosphate  (cytosol)
   Genes: MXAN_5941

8. 5-aminolevulinate hydro-lyase (adding 5-aminolevulinate and cyclizing; porphobilinogen-forming) [c], EC 4.2.1.24
   2 5-Aminolevulinate -> 2 H2O + H+ + Porphobilinogen  (cytosol)
   Genes: MXAN_4100

9. porphobilinogen:(4-[2-carboxyethyl]-3-[carboxymethyl]pyrrol-2-yl)methyltransferase (hydrolysing) [c], EC 2.5.1.61, 4.3.1.8
   H2O + 4 Porphobilinogen -> Hydroxymethylbilane + 4 NH3  (cytosol)
   Genes: MXAN_2656

10. Hydroxymethylbilane hydro-lyase(cyclizing), EC 4.2.1.75
   Hydroxymethylbilane -> H2O + UroporphyrinogenIII  (cytosol)
   Genes: MXAN_2657

11. Uroporphyrinogen-III carboxy-lyase, EC 4.1.1.37
   4 H+ + UroporphyrinogenIII -> 4 CO2 + CoproporphyrinogenIII  (cytosol)
   Genes: MXAN_5373

12. coproporphyrinogen-III:S-adenosyl-L-methionine oxidoreductase(decarboxylating) [c], EC 1.3.99.22, 1.3.98.3
   2 S-Adenosyl-L-methionine + CoproporphyrinogenIII <-> 2 CO2 + 2 5'-Deoxyadenosine + 2 L-Methionine + ProtoporphyrinogenIX  (cytosol)
   Genes: MXAN_5532

13. Protoporphyrinogen-IX:oxygen oxidoreductase, EC 1.3.3.4
   3 O2 + 2 ProtoporphyrinogenIX -> 6 H2O + 2 Protoporphyrin  (cytosol)
   Genes: MXAN_1293

14. protoheme ferro-lyase (protoporphyrin-forming) [c], EC 4.99.1.1
   Fe2+ + Protoporphyrin <-> 2 H+ + Heme  (cytosol)
   Genes: MXAN_1537

15. protoheme IX farnesyltransferase [c], EC 2.5.1.-
   Farnesyldiphosphate + H2O + Heme -> H+ + hemeO + PPi  (cytosol)
   Genes: MXAN_5318

16. rxn05121
   hemeO + O2 <-> H2O + hemeA  (cytosol)
   Genes: MXAN_0602

17. protoporphyrinogen oxidase [c], EC 1.3.3.4
   3 O2 + ProtoporphyrinogenIX -> 3 H2O2 + Protoporphyrin  (cytosol)
   Genes: MXAN_1293

18. Coproporphyrinogen:oxygen oxidoreductase(decarboxylating), EC 1.3.3.3
   CoproporphyrinogenIII + 2 H+ + O2 -> 2 CO2 + 2 H2O + ProtoporphyrinogenIX  (cytosol)
   Genes: MXAN_6762

19. S-Adenosyl-L-methionine:uroporphyrin-III C-methyltransferase, EC 1.3.1.76
   NAD + Precorrin 2 <-> 2 H+ + NADH + Sirohydrochlorin  (cytosol)
   Genes: MXAN_2339

20. S-Adenosyl-L-methionine:uroporphyrin-III C-methyltransferase, EC 4.99.1.4
   2 H+ + Siroheme <-> Fe2+ + Sirohydrochlorin  (cytosol)
   Genes: MXAN_2339

21. (S)-4-Amino-5-oxopentanoate 4,5-aminomutase, EC 5.4.3.8
   5-Aminolevulinate <-> L-Glutamate1-semialdehyde  (cytosol)
   Genes: MXAN_0395

22. ATP:cobinamide Cobeta-adenosyltransferase, EC 2.5.1.17
   ATP + Cobinamide + 2 H+ -> Adenosyl cobinamide + Triphosphate  (cytosol)
   Genes: MXAN_5941

23. Nicotinate-nucleotide:dimethylbenzimidazole phospho-D-ribosyltransferase, EC 2.4.2.21
   Dimethylbenzimidazole + Nicotinate ribonucleotide -> alpha-Ribazole 5'-phosphate + H+ + Niacin  (cytosol)

24. alpha-ribazole 5-phosphate phosphatase, EC 3.1.3.73
   alpha-Ribazole 5'-phosphate + H2O -> Phosphate + alpha-Ribazole  (cytosol)
   Genes: MXAN_2572